Amino sugar and nucleotide sugar metabolism in Desulfovibrio vulgaris (strain Hildenborough / ATCC 29579 / NCIMB 8303)
Subsystem of Path2Models BMID000000141529, a genome-scale metabolic model of Desulfovibrio vulgaris (strain Hildenborough / ATCC 29579 / NCIMB 8303). It holds 30 reactions and 28 genes.
The model assigns no subsystems; reactions are grouped by the KEGG pathway of their KEGG reaction, so a group may be only a fragment of its pathway. Arrows are two-way because the pipeline did not curate directions.

1. GDP-L-fucose:NADP+ 4-oxidoreductase (3,5-epimerizing), EC 1.1.1.271
   H(+) + GDP-4-dehydro-6-deoxy-alpha-D-mannose(2-) + NADPH <=> GDP-beta-L-fucose(2-) + NADP(+)  (intracellular)
   Genes: DVU0090

2. UDP-N-acetylmuramate:NADP+ oxidoreductase, EC 1.1.1.158
   H(+) + UDP-N-acetyl-3-O-(1-carboxylatovinyl)-alpha-D-glucosamine + NADPH <=> NADP(+) + UDP-N-acetyl-alpha-D-muramate  (intracellular)
   Genes: DVU2502

3. UDP-N-acetylmuramate:NADP+ oxidoreductase, EC 1.1.1.158
   H(+) + NADH(2-) + UDP-N-acetyl-3-O-(1-carboxylatovinyl)-alpha-D-glucosamine <=> UDP-N-acetyl-alpha-D-muramate + NAD(+)  (intracellular)
   Genes: DVU2502

4. UDP-glucose:NAD+ 6-oxidoreductase, EC 1.1.1.22
   H2O + UDP-D-glucose(2-) + 2 NAD(+) <=> 3 H(+) + 2 NADH(2-) + UDP-alpha-D-glucuronate(3-)  (intracellular)
   Genes: DVU1907

5. R06894, EC 1.1.1.-
   H2O + 2 NAD(+) + UDP-N-acetyl-alpha-D-galactosamine <=> 2 H(+) + H(+) + 2 NADH(2-) + UDP-N-2-acetamido-2-deoxy-alpha-D-glucuronate  (intracellular)
   Genes: DVU3176

6. UDP-glucuronate 4-epimerase, EC 5.1.3.6
   UDP-alpha-D-galacturonate <=> UDP-alpha-D-glucuronate(3-)  (intracellular)
   Genes: DVU3356

7. GDP-mannose 4,6-hydro-lyase (GDP-4-dehydro-6-deoxy-D-mannose-forming), EC 4.2.1.47
   H2O + GDP-4-dehydro-6-deoxy-alpha-D-mannose(2-) <=> GDP-alpha-D-mannose  (intracellular)
   Genes: DVU0448

8. GTP:alpha-D-mannose-1-phosphate guanylyltransferase, EC 2.7.7.13
   H(+) + GTP + alpha-D-mannose 1-phosphate(2-) <=> diphosphate(3-) + GDP-alpha-D-mannose  (intracellular)
   Genes: DVU0697

9. GDP:D-mannose-1-phosphate guanylyltransferase, EC 2.7.7.22
   H(+) + GDP-alpha-D-mannose + phosphate <=> H(+) + GDP(2-) + alpha-D-mannose 1-phosphate(2-)  (intracellular)
   Genes: DVU0697

10. D-mannose 6-phosphate 1,6-phosphomutase, EC 5.4.2.8
   alpha-D-mannose 1-phosphate(2-) <=> D-mannopyranose 6-phosphate(2-)  (intracellular)
   Genes: DVU0685

11. Protein-N(pai)-phosphohistidine:sugar N(pai)-phosphotransferase, EC 2.7.1.69
   2 H(+) + D-mannopyranose 6-phosphate(2-) + Protein histidine <=> D-mannopyranose + Protein N(pi)-phospho-L-histidine  (intracellular)
   Genes: DVU0831 or DVU1632 or DVU1633 or DVU1634

12. ATP:D-mannose 6-phosphotransferase, EC 2.7.1.1, 2.7.1.7
   H(+) + D-mannopyranose 6-phosphate(2-) + ADP <=> D-mannopyranose + ATP  (intracellular)
   Genes: DVU0831 or DVU1632 or DVU1633 or DVU1634

13. D-mannose-6-phosphate aldose-ketose-isomerase, EC 5.3.1.8
   beta-D-fructofuranose 6-phosphate(2-) <=> D-mannopyranose 6-phosphate(2-)  (intracellular)
   Genes: DVU0697

14. UTP:alpha-D-glucose-1-phosphate uridylyltransferase, EC 2.7.7.9
   H(+) + diphosphate(3-) + UDP-D-glucose(2-) <=> H(+) + UTP (3-) + alpha-D-glucose 1-phosphate(2-)  (intracellular)
   Genes: DVU1283 or DVU2322

15. alpha-D-Glucose 1-phosphate 1,6-phosphomutase, EC 5.4.2.10, 5.4.2.2, 5.4.2.5, 5.4.2.6, 5.4.2.8
   alpha-D-glucose 6-phosphate(2-) <=> alpha-D-glucose 1-phosphate(2-)  (intracellular)
   Genes: DVU0685 or DVU1428

16. CTP:alpha-D-glucose-1-phosphate cytidylyltransferase, EC 2.7.7.33
   H(+) + diphosphate(3-) + CDP-D-glucose(2-) <=> H(+) + CTP(3-) + alpha-D-glucose 1-phosphate(2-)  (intracellular)
   Genes: DVU0072

17. UTP:N-acetyl-alpha-D-glucosamine-1-phosphate uridylyltransferase, EC 2.7.7.23
   H(+) + diphosphate(3-) + UDP-N-acetyl-alpha-D-glucosamine(2-) <=> H(+) + UTP (3-) + N-acetyl-alpha-D-glucosamine 1-phosphate(2-)  (intracellular)
   Genes: DVU2668

18. Acetyl-CoA:D-glucosamine-1-phosphate N-acetyltransferase, EC 2.3.1.157
   H(+) + CoA + N-acetyl-alpha-D-glucosamine 1-phosphate(2-) <=> acetyl-CoA(4-) + alpha-D-glucosamine 1-phosphate(1-)  (intracellular)
   Genes: DVU2668

19. D-Glucosamine 1-phosphate 1,6-phosphomutase, EC 5.4.2.10, 5.4.2.2
   alpha-D-glucosamine 1-phosphate(1-) <=> 2-ammonio-2-deoxy-D-glucopyranose 6-phosphate(1-)  (intracellular)
   Genes: DVU1282

20. L-glutamine:D-fructose-6-phosphate isomerase (deaminating), EC 2.6.1.16
   L-glutamine zwitterion + beta-D-fructofuranose 6-phosphate(2-) <=> 2-ammonio-2-deoxy-D-glucopyranose 6-phosphate(1-) + L-glutamate  (intracellular)
   Genes: DVU3156

21. D-glucosamine-6-phosphate aminohydrolase (ketol isomerizing), EC 3.5.99.6
   H2O + 2-ammonio-2-deoxy-D-glucopyranose 6-phosphate(1-) <=> NH4(+) + beta-D-fructofuranose 6-phosphate(2-)  (intracellular)
   Genes: DVU3156

22. alpha-D-Glucose 6-phosphate ketol-isomerase, EC 5.3.1.9
   beta-D-fructofuranose 6-phosphate(2-) <=> alpha-D-glucose 6-phosphate(2-)  (intracellular)
   Genes: DVU3222

23. ATP:alpha-D-glucose 6-phosphotransferase, EC 2.7.1.1, 2.7.1.2
   H(+) + alpha-D-glucose 6-phosphate(2-) + ADP <=> ATP + alpha-D-glucose  (intracellular)
   Genes: DVU1035

24. Polyphosphate:D-glucose 6-phosphotransferase, EC 2.7.1.63
   an oligophosphate + alpha-D-glucose <=> an oligophosphate + alpha-D-glucose 6-phosphate(2-)  (intracellular)
   Genes: DVU1035

25. UDP-glucose 4-epimerase, EC 5.1.3.2
   UDP-D-glucose(2-) <=> UDP-alpha-D-galactose  (intracellular)
   Genes: DVU0342 or DVU1360 or DVU2996

26. UDP-N-acetyl-D-glucosamine 4-epimerase, EC 5.1.3.2, 5.1.3.7
   UDP-N-acetyl-alpha-D-glucosamine(2-) <=> UDP-N-acetyl-alpha-D-galactosamine  (intracellular)
   Genes: DVU0319

27. Phosphoenolpyruvate:UDP-N-acetyl-D-glucosamine 1-carboxyvinyl-transferase, EC 2.5.1.7
   UDP-N-acetyl-alpha-D-glucosamine(2-) + phosphoenolpyruvate <=> UDP-N-acetyl-3-O-(1-carboxylatovinyl)-alpha-D-glucosamine + phosphate  (intracellular)
   Genes: DVU3258

28. phosphoenolpyruvate:N-acetyl-D-mannosamine C-(1-carboxyvinyl)transferase (phosphate-hydrolysing, 2-carboxy-2-oxoethyl-forming), EC 2.5.1.56, 4.1.3.19
   H2O + N-acetyl-alpha-D-mannosamine + phosphoenolpyruvate <=> N-acetylneuraminate + phosphate  (intracellular)
   Genes: DVU0349

29. CDPglucose 4,6-hydro-lyase, EC 4.2.1.45
   CDP-4-dehydro-6-deoxy-D-glucose(2-) + H2O <=> CDP-D-glucose(2-)  (intracellular)
   Genes: DVU0073

30. phosphoenolpyruvate:N-acetyl-D-mannosamine-6-phosphate C-(1-carboxyvinyl)transferase (phosphate-hydrolysing, 2-carboxy-2-oxoethyl-forming), EC 2.5.1.56, 2.5.1.57
   N-acetyl-D-mannosamine-6-phosphate + H2O + phosphoenolpyruvate <=> N-acetylneuraminate-9-phosphate + phosphate  (intracellular)
   Genes: DVU0349